Pathway: Degradation of aromatic compounds - Cellvibrio japonicus
KEGG pathway cja01220
Organism: Cellvibrio japonicus (Prokaryotes > Bacteria > other Gammaproteobacteria > Cellvibrio)
The steps and any description are KEGG's general ones. This genome's genes are matched to them by orthology.
Class: Pathway map

Reactions:
* Acetaldehyde => Acetyl-CoA. Acetaldehyde + CoA + NAD+ <=> Acetyl-CoA + NADH + H+ (R00228, EC 1.2.1.10). Catalysed by acetaldehyde/propanal dehydrogenase: nahO (CJA_1528).
* Propanal => Propanoyl-CoA. Propanal + NAD+ + CoA <=> Propanoyl-CoA + NADH + H+ (R09097, EC 1.2.1.87). Catalysed by acetaldehyde/propanal dehydrogenase: nahO.
* Phenol => 4-Hydroxybenzoate. 4-Hydroxybenzoate <=> Phenol + CO2 (R01238, EC 4.1.1.61). Catalysed by flavin prenyltransferase: CJA_2966.
* epsilon-Caprolactone => 6-Hydroxyhexanoic acid. epsilon-Caprolactone + H2O <=> 6-Hydroxyhexanoic acid (R03751, EC 3.1.1.17). Catalysed by gluconolactonase: CJA_0344, gnl (CJA_2000).
* 4-Hydroxyphenylacetate => 3,4-Dihydroxyphenylacetate. 4-Hydroxyphenylacetate + Oxygen + NADH + H+ <=> 3,4-Dihydroxyphenylacetate + NAD+ + H2O (R02698, EC 1.14.14.9). Catalysed by flavin reductase (NADH): CJA_1958.
* 1-Hydroxymethylnaphthalene => 1-Naphthaldehyde. 1-Hydroxymethylnaphthalene + NAD+ <=> 1-Naphthaldehyde + NADH + H+ (R06917, EC 1.1.1.1). Catalysed by S-(hydroxymethyl)glutathione dehydrogenase / alcohol dehydrogenase: adhC (CJA_3340).
* (2-Naphthyl)methanol => 2-Naphthaldehyde. (2-Naphthyl)methanol + NAD+ <=> 2-Naphthaldehyde + NADH + H+ (R06927, EC 1.1.1.1). Catalysed by S-(hydroxymethyl)glutathione dehydrogenase / alcohol dehydrogenase: adhC.
